One subsystem of AGORA2 Streptococcus sanguinis SK1058, a genome-scale metabolic model of Streptococcus sanguinis SK1058, version 2.01: 29 reactions and 36 genes.

1. 4-amino-4-deoxychorismate synthase, EC 2.6.1.85
   chorismate + L-glutamine → 4-amino-4-deoxychorismate + L-glutamate  (cytosol)
   Genes: 888822.3.127_22.peg or 888822.3.1682_21.peg

2. 4-aminobenzoate synthase, EC 4.1.3.38
   4-amino-4-deoxychorismate → 4-Aminobenzoate + H+ + Pyruvate  (cytosol)
   Genes: 888822.3.127_22.peg

3. dihydropteroate synthase, EC 2.5.1.15
   2-Amino-4-hydroxy-6-hydroxymethyl-7,8-dihydropteridine + 4-Aminobenzoate → Dihydropteroate + H2O  (cytosol)
   Genes: (HMPREF9395_RS09455 or WP_004190243.1) or WP_004191001.1

4. dihydrofolate synthase, EC 6.3.2.12
   ATP + Dihydropteroate + L-glutamate → ADP + 7,8-Dihydrofolate + H+ + phosphate  (cytosol)
   Genes: 888822.3.2185_11_19.peg or 888822.3.360_11_19.peg

5. dihydrofolate reductase, EC 1.5.1.3
   7,8-Dihydrofolate + NADP+ ⇌ Folate + NADPH  (cytosol)
   Genes: HMPREF9395_RS05090 or HMPREF9395_RS01455 or WP_004191370.1

6. Dihydrofolate Reductase, EC 1.5.1.3
   7,8-Dihydrofolate + H+ + NADPH ⇌ NADP+ + 5,6,7,8-Tetrahydrofolate  (cytosol)
   Genes: 888822.3.1248_12.peg

7. 5-Formyltetrahydrofolate:L-glutamate N-formiminotransferase
   5-formyltetrahydrofolate(2-) + L-glutamate ⇌ H+ + N-Formyl-L-glutamate + 5,6,7,8-Tetrahydrofolate  (cytosol)
   Genes: HMPREF9395_RS11120 or fmt [WP_002903270.1]

8. TetrahydrofolateL-glutamate gamma-ligase (ADP-forming), EC 6.3.2.17
   ATP + L-glutamate + 5,6,7,8-Tetrahydrofolate → ADP + H+ + phosphate + Tetrahydrofolyl-[Glu](2)  (cytosol)
   Genes: 888822.3.2185_11_19.peg or 888822.3.360_11_19.peg

9. Formate-Tetrahydrofolate Ligase, EC 6.3.2.17
   ATP + Formate + 5,6,7,8-Tetrahydrofolate → 10-Formyltetrahydrofolate + ADP + phosphate  (cytosol)
   Genes: WP_032915390.1 or HMPREF9395_RS10675 or HMPREF9395_RS05540 or DQM63_RS05810 [WP_002902940.1]

10. Folylpolyglutamate Synthetase (10Fthf), EC 6.3.2.17
   10-Formyltetrahydrofolate + ATP + 4 L-glutamate → 10-formyltetrahydrofolate-[Glu](5) + ADP + 3 H2O + H+ + phosphate  (cytosol)
   Genes: (WP_004190240.1 or HMPREF9395_RS00560 or HMPREF9395_RS09460 or WP_004192595.1) and (HMPREF9395_RS00560 or HMPREF9395_RS09460)

11. Methenyltetrahydrofolate Cyclohydrolase, EC 3.5.4.9
   H2O + 5,10-Methenyltetrahydrofolate ⇌ 10-Formyltetrahydrofolate + H+  (cytosol)
   Genes: (HMPREF9395_RS05540 or DQM63_RS05810 [WP_002902940.1] or WP_032915390.1 or HMPREF9395_RS10675) or (HMPREF9395_RS03170 and HMPREF9395_RS03170)

12. Glutamate formiminotransferase (EC 2.1.2.5) @ Glutamate formyltransferase
   5-Formiminotetrahydrofolate + L-glutamate ⇌ N-Formimidoyl-L-glutamate + H+ + 5,6,7,8-Tetrahydrofolate  (cytosol)
   Genes: (WP_002907222.1 or HMPREF9395_RS10685) or (HMPREF9395_RS11120 or fmt [WP_002903270.1])

13. Glycine Cleavage System, EC 2.1.2.10
   Glycine + NAD+ + 5,6,7,8-Tetrahydrofolate → CO2 + 5,10-Methylenetetrahydrofolate + NADH + Ammonium  (cytosol)
   Genes: purN [WP_002914244.1] or HMPREF9395_RS00145

14. methylenetetrahydrofolate reductase NADPH2, EC 1.5.1.20
   5-Methyltetrahydrofolate + NADP+ ⇌ 2 H+ + 5,10-Methylenetetrahydrofolate + NADPH  (cytosol)
   Genes: HMPREF9395_RS10600

15. Methylenetetrahydrofolate Dehydrogenase (NADP), EC 1.5.1.5
   5,10-Methylenetetrahydrofolate + NADP+ ⇌ 5,10-Methenyltetrahydrofolate + NADPH  (cytosol)
   Genes: HMPREF9395_RS03170 and HMPREF9395_RS03170

16. aminomethyltransferase
   5-formyltetrahydrofolate(2-) + H+ ⇌ H2O + 5,10-Methenyltetrahydrofolate  (cytosol)
   Genes: HMPREF9395_RS00145 or purN [WP_002914244.1]

17. Formiminotetrahydrofolate Cyclodeaminase (Ec 4.3.1.4), EC 3.2.1.18
   5-Formiminotetrahydrofolate + 2 H+ ⇌ 5,10-Methenyltetrahydrofolate + Ammonium  (cytosol)
   Genes: HMPREF9395_RS10680

18. rxn03005
   N2-Formyl-N1-(5-phospho-D-ribosyl)glycinamide + 2 H+ + 5,6,7,8-Tetrahydrofolate ⇌ N1-(5-Phospho-D-ribosyl)glycinamide + H2O + 5,10-Methenyltetrahydrofolate  (cytosol)
   Genes: HMPREF9395_RS00145 or purN [WP_002914244.1]

19. dihydropteroate synthase, EC 2.5.1.15
   2-Amino-4-hydroxy-6-hydroxymethyl-7,8-dihydropteridine diphosphate + 4-Aminobenzoate → Dihydropteroate + Diphosphate  (cytosol)
   Genes: 888822.3.361.peg

20. alkaline phosphatase (Dihydroneopterin), EC 3.1.3.1
   7,8-dihydroneopterin 3-triphosphate(4-) + 3 H2O → Dihydroneopterin + 2 H+ + 3 phosphate  (cytosol)
   Genes: WP_004190993.1

21. dihydroneopterin aldolase, EC 4.1.2.25
   Dihydroneopterin → 2-Amino-4-hydroxy-6-hydroxymethyl-7,8-dihydropteridine + glycolaldehyde  (cytosol)
   Genes: 888822.3.358_7.peg

22. 2-amino-4-hydroxy-6-hydroxymethyldihydropteridine diphosphokinase, EC 2.7.6.3
   2-Amino-4-hydroxy-6-hydroxymethyl-7,8-dihydropteridine + ATP → 2-Amino-4-hydroxy-6-hydroxymethyl-7,8-dihydropteridine diphosphate + AMP + H+  (cytosol)
   Genes: 888822.3.358_7.peg

23. Meso-diaminopimelate D-dehydrogenase, EC 1.4.1.16
   meso-2,6-Diaminoheptanedioate + H2O + NADP+ ⇌ H+ + L-2-Amino-6-oxopimelate + NADPH + Ammonium  (cytosol)
   Genes: 888822.3.598.peg

24. Dihydroneopterin triphosphate pyrophosphatase, EC 3.6.1.-
   7,8-dihydroneopterin 3-triphosphate(4-) + H2O → Dihydroneopterin monophosphate + H+ + Diphosphate  (cytosol)
   Genes: 888822.3.1469_4.peg

25. 5-Formethyltetrahydrofolate Cyclo-Ligase, EC 6.3.3.2
   5-formyltetrahydrofolate(2-) + ATP → ADP + 5,10-Methenyltetrahydrofolate + phosphate  (cytosol)
   Genes: HMPREF9395_RS00860 or DQM63_RS00980 [WP_002914127.1]

26. GTP 7, 8-8, 9-Dihydrolase, EC 3.5.4.16
   GTP + H2O → Formamidopyrimidine nucleoside triphosphate  (cytosol)
   Genes: HMPREF9395_RS09465

27. Formamidopyrimidine Nucleoside Triphosphate 7, 8-8, 9-Dihydrolase, EC 3.5.4.16
   Formamidopyrimidine nucleoside triphosphate + H2O → 2,5-Diaminopyrimidine nucleoside triphosphate + Formate + H+  (cytosol)
   Genes: HMPREF9395_RS09465

28. GTP 7, 8-8, 9-Dihydrolase, EC 3.5.4.16
   2,5-Diaminopyrimidine nucleoside triphosphate → 2,5-Diamino-6-(5-triphosphoryl-3,4-trihydroxy-2-oxopentyl)- amino-4-oxopyrimidine  (cytosol)
   Genes: HMPREF9395_RS09465

29. 2-Amino-4-Hydroxy-6- (Erythro-1, 2, 3-Trihydroxypropyl) Dihydropteridine Triphosphate 7, 8-8, 9-Dihydrolase, EC 3.5.4.16
   7,8-dihydroneopterin 3-triphosphate(4-) + H2O → 2,5-Diamino-6-(5-triphosphoryl-3,4-trihydroxy-2-oxopentyl)- amino-4-oxopyrimidine  (cytosol)
   Genes: HMPREF9395_RS09465

Subsystem: Folate metabolism